HS (PaulineGHG/aucomana): purine deoxyribonucleosides degradation II
Organism: an organism or community that the file does not name
3 reactions and 2 genes.

1. adenosine deaminase
   H+ + H2O + 2'-deoxyadenosine => ammonium + 2'-deoxyinosine  (cytosol)
   Genes: CP000802_1_1690

2. purine nucleoside phosphorylase
   2'-deoxyinosine + phosphate <=> hypoxanthine + 2-deoxy-α-D-ribose 1-phosphate  (cytosol)
   Genes: CP000802_1_4617

3. purine nucleoside phosphorylase
   2'-deoxyguanosine + phosphate <=> guanine + 2-deoxy-α-D-ribose 1-phosphate  (cytosol)
   Genes: CP000802_1_4617

Genes: CP000802_1_1690, CP000802_1_4617